One subsystem of YL31 (AGStecher/OMM12-Resource), a genome-scale metabolic model of Flavonifractor plautii: 19 reactions and 6 genes.

1. ATP:pyruvate,phosphate phosphotransferase, EC 2.7.9.1
   Phosphate + Pyruvate + ATP => PPi + 2 H+ + AMP + Phosphoenolpyruvate  (cytosol)
   Genes: QQR07493_1

2. phosphate:oxaloacetate carboxy-lyase (adding phosphate;phosphoenolpyruvate-forming), EC 4.1.1.31
   H2O + CO2 + Phosphoenolpyruvate => Phosphate + H+ + Oxaloacetate  (cytosol)

3. acetyl-CoA:oxaloacetate C-acetyltransferase (thioester-hydrolysing), EC 2.3.3.3, 2.3.3.16, 2.3.3.1, 4.1.3.7
   H2O + Acetyl-CoA + Oxaloacetate => H+ + CoA + Citrate  (cytosol)
   Genes: QQR06622_1

4. citrate hydroxymutase, EC 4.2.1.3, 4.2.1.4
   Citrate <=> Isocitrate  (cytosol)
   Genes: QQR05661_1

5. Isocitrate:NADP+ oxidoreductase (decarboxylating), EC 1.1.1.42
   NADP + Isocitrate => CO2 + 2-Oxoglutarate + NADPH  (cytosol)
   Genes: QQR07175_1

6. L-Glutamate:ferredoxin oxidoreductase (transaminating), EC 1.4.7.1
   2 H+ + 2-Oxoglutarate + L-Glutamine + 2 Reducedferredoxin => 2 L-Glutamate + 2 Oxidizedferredoxin  (cytosol)
   Genes: QQR05569_1

7. Isocitrate:NAD+ oxidoreductase (decarboxylating), EC 1.1.1.87, 1.1.1.286
   NAD + Isocitrate => CO2 + NADH + 2-Oxoglutarate  (cytosol)
   Genes: QQR05960_1

8. Isocitrate:NADP+ oxidoreductase (decarboxylating), EC 1.1.1.42
   NADP + Isocitrate <=> H+ + NADPH + Oxalosuccinate  (cytosol)
   Genes: QQR07175_1

9. oxalosuccinate carboxy-lyase (2-oxoglutarate-forming), EC 1.1.1.42
   H+ + Oxalosuccinate => CO2 + 2-Oxoglutarate  (cytosol)
   Genes: QQR07175_1

10. Isocitrate:NADP+ oxidoreductase, EC 1.1.1.42
   NADP + D-threo-Isocitric acid <=> H+ + NADPH + Oxalosuccinate  (cytosol)
   Genes: QQR07175_1

11. Isocitrate:NADP+ oxidoreductase, EC 1.1.1.42
   NADP + D-erythro-Isocitric acid <=> H+ + NADPH + Oxalosuccinate  (cytosol)
   Genes: QQR07175_1

12. isocitrate hydro-lyase (cis-aconitate-forming), EC 4.2.1.3, 4.2.1.4
   Isocitrate <=> H2O + cis-Aconitate  (cytosol)
   Genes: QQR05661_1

13. citrate hydro-lyase (cis-aconitate-forming), EC 4.2.1.3, 4.2.1.4
   Citrate <=> H2O + cis-Aconitate  (cytosol)
   Genes: QQR05661_1

14. isocitrate hydro-lyase (cis-aconitate-forming), EC 4.2.1.3, 4.2.1.4
   D-threo-Isocitric acid <=> H2O + cis-Aconitate  (cytosol)
   Genes: QQR05661_1

15. isocitrate hydro-lyase (cis-aconitate-forming), EC 4.2.1.3, 4.2.1.4
   D-erythro-Isocitric acid <=> H2O + cis-Aconitate  (cytosol)
   Genes: QQR05661_1

16. citrate hydroxymutase, EC 4.2.1.3, 4.2.1.4
   Citrate <=> D-threo-Isocitric acid  (cytosol)
   Genes: QQR05661_1

17. Isocitrate:NADP+ oxidoreductase (decarboxylating), EC 1.1.1.42
   NADP + D-threo-Isocitric acid => CO2 + 2-Oxoglutarate + NADPH  (cytosol)
   Genes: QQR07175_1

18. citrate hydroxymutase, EC 4.2.1.3, 4.2.1.4
   Citrate <=> D-erythro-Isocitric acid  (cytosol)
   Genes: QQR05661_1

19. Isocitrate:NADP+ oxidoreductase (decarboxylating), EC 1.1.1.42
   NADP + D-erythro-Isocitric acid => CO2 + 2-Oxoglutarate + NADPH  (cytosol)
   Genes: QQR07175_1

Subsystem: L-glutamine biosynthesis III